One subsystem of Development C. militaris GSMM  (PanyawarinSoommat/Development-Cordyceps-militaris), a genome-scale metabolic model of an organism or community that the file does not name: 18 reactions and 6 genes.

1. acetyl-CoA C-acyltransferase
   coenzyme a + 3-oxopalmitoyl-coa → acetyl-coa + myristoyl-coa  (peroxisome)
   Genes: CCM_01627
   Note: Peroxisomal beta oxidation (even)

2. peroxisomal fatty-acyl coenzyme A oxidase
   myristoyl-coa + o2 → h2o2 + trans-tetradec-2-enoyl-coa  (peroxisome)
   Genes: CCM_00678
   Note: Peroxisomal beta oxidation (even)

3. enoyl-CoA hydratase
   h2o + trans-tetradec-2-enoyl-coa → 3-hydroxymyristoyl-coa  (peroxisome)
   Genes: CCM_09260 or CCM_01474 or CCM_00065 or CCM_08005
   Note: Peroxisomal beta oxidation (even)

4. acetyl-CoA C-acyltransferase
   coenzyme a + 3-oxomyristoyl-coa → acetyl-coa + lauroyl-coa  (peroxisome)
   Genes: CCM_01627
   Note: Peroxisomal beta oxidation (even)

5. peroxisomal fatty-acyl coenzyme A oxidase
   lauroyl-coa + o2 → trans-dodec-2-enoyl-coa + h2o2  (peroxisome)
   Genes: CCM_00678
   Note: Peroxisomal beta oxidation (even)

6. enoyl-CoA hydratase
   trans-dodec-2-enoyl-coa + h2o → 3-hydroxylauroyl-coa  (peroxisome)
   Genes: CCM_09260 or CCM_01474 or CCM_00065 or CCM_08005
   Note: Peroxisomal beta oxidation (even)

7. acetyl-CoA C-acyltransferase
   coenzyme a + 3-oxolauroyl-coa → acetyl-coa + decanoyl-coa  (peroxisome)
   Genes: CCM_01627
   Note: Peroxisomal beta oxidation (even)

8. peroxisomal fatty-acyl coenzyme A oxidase
   decanoyl-coa + o2 → trans-dec-2-enoyl-coa + h2o2  (peroxisome)
   Genes: CCM_00678
   Note: Peroxisomal beta oxidation (even)

9. enoyl-CoA hydratase
   trans-dec-2-enoyl-coa + h2o → 3-hydroxydecanoyl-coa  (peroxisome)
   Genes: CCM_09260 or CCM_01474 or CCM_00065 or CCM_08005
   Note: Peroxisomal beta oxidation (even)

10. acetyl-CoA C-acyltransferase
   3-oxodecanoyl-coa + coenzyme a → acetyl-coa + octanoyl-coa  (peroxisome)
   Genes: CCM_01627
   Note: Peroxisomal beta oxidation (even)

11. peroxisomal fatty-acyl coenzyme A oxidase
   arachidoyl-coa + o2 → h2o2 + trans-c20-2-enoyl-coa  (peroxisome)
   Genes: CCM_00678
   Note: Peroxisomal beta oxidation (even)

12. enoyl-CoA hydratase
   h2o + trans-c20-2-enoyl-coa → 3-hydroxyicosanoyl-coa  (peroxisome)
   Genes: CCM_09260 or CCM_01474 or CCM_00065 or CCM_08005
   Note: Peroxisomal beta oxidation (even)

13. acetyl-CoA C-acyltransferase
   coenzyme a + 3-oxostearoyl-coa → acetyl-coa + palmitoyl-coa  (peroxisome)
   Genes: CCM_01627
   Note: Peroxisomal beta oxidation (even)

14. peroxisomal fatty-acyl coenzyme A oxidase
   palmitoyl-coa + o2 → h2o2 + trans-hexadec-2-enoyl-coa  (peroxisome)
   Genes: CCM_00678
   Note: Peroxisomal beta oxidation (even)

15. enoyl-CoA hydratase
   h2o + trans-hexadec-2-enoyl-coa → 3-hydroxypalmitoyl-coa  (peroxisome)
   Genes: CCM_09260 or CCM_01474 or CCM_00065 or CCM_08005
   Note: Peroxisomal beta oxidation (even)

16. acetyl-CoA C-acyltransferase
   coenzyme a + 3-oxoicosanoyl-coa → acetyl-coa + stearoyl-coa  (peroxisome)
   Genes: CCM_01627
   Note: Peroxisomal beta oxidation (even)

17. peroxisomal fatty-acyl coenzyme A oxidase
   stearoyl-coa + o2 → h2o2 + trans-octadec-2-enoyl-coa  (peroxisome)
   Genes: CCM_00678
   Note: Peroxisomal beta oxidation (even)

18. enoyl-CoA hydratase
   h2o + trans-octadec-2-enoyl-coa → 3-hydroxystearoyl-coa  (peroxisome)
   Genes: CCM_09260 or CCM_01474 or CCM_00065 or CCM_08005
   Note: Peroxisomal beta oxidation (even)

Genes: CCM_01627, CCM_00678, CCM_09260, CCM_01474, CCM_00065, CCM_08005

Subsystem: Peroxisomal beta oxidation (even)